2-Oxocarboxylic acid metabolism - Dickeya dadantii 3937
KEGG pathway ddd01210
Organism: Dickeya dadantii 3937 (Prokaryotes > Bacteria > Enterobacteria > Dickeya)
The steps and any description are KEGG's general ones. This genome's genes are matched to them by orthology.
Class: Pathway map

Valine/isoleucine biosynthesis, pyruvate => valine / 2-oxobutanoate => isoleucine (module M00019, complete in this genome):
1. Pyruvate => (S)-2-Acetolactate. (S)-2-Acetolactate + CO2 <=> 2 Pyruvate (R00226, EC 2.2.1.6). Catalysed by acetolactate synthase I/II/III large subunit: ilvG (Dda3937_00248), ilvB (Dda3937_01361), budB (Dda3937_02310), ilvI (Dda3937_02452); acetolactate synthase I/III small subunit: ilvN (Dda3937_01362), ilvH (Dda3937_02451); acetolactate synthase II small subunit: ilvM (Dda3937_00249).
2. (S)-2-Acetolactate <=> 3-Hydroxy-3-methyl-2-oxobutanoic acid (R05071, EC 1.1.1.86). Catalysed by ketol-acid reductoisomerase: ilvC (Dda3937_00256).
3. 3-Hydroxy-3-methyl-2-oxobutanoic acid => (R)-2,3-Dihydroxy-3-methylbutanoate. (R)-2,3-Dihydroxy-3-methylbutanoate + NADP+ <=> 3-Hydroxy-3-methyl-2-oxobutanoic acid + NADPH + H+ (R04440, EC 1.1.1.86). Catalysed by ketol-acid reductoisomerase: ilvC.
Alternative to steps 2-3: (S)-2-Acetolactate => (R)-2,3-Dihydroxy-3-methylbutanoate. (R)-2,3-Dihydroxy-3-methylbutanoate + NADP+ <=> (S)-2-Acetolactate + NADPH + H+ (R04439, EC 1.1.1.86). Catalysed by ketol-acid reductoisomerase: ilvC.
4. (R)-2,3-Dihydroxy-3-methylbutanoate => 3-Methyl-2-oxobutanoic acid. (R)-2,3-Dihydroxy-3-methylbutanoate <=> 3-Methyl-2-oxobutanoic acid + H2O (R04441, EC 4.2.1.9). Catalysed by dihydroxy-acid dehydratase: ilvD (Dda3937_00251).
5. 3-Methyl-2-oxobutanoic acid <=> L-Valine. L-Valine + 2-Oxoglutarate <=> 3-Methyl-2-oxobutanoic acid + L-Glutamate (R01214, EC 2.6.1.42). Catalysed by branched-chain amino acid aminotransferase: ilvE (Dda3937_00250), Dda3937_00632.
6. New starting compound: 2-Oxobutanoate => (S)-2-Aceto-2-hydroxybutanoate. Pyruvate + 2-Oxobutanoate <=> (S)-2-Aceto-2-hydroxybutanoate + CO2 (R08648, EC 2.2.1.6). Catalysed by acetolactate synthase I/II/III large subunit: ilvG, ilvB, budB, ilvI; acetolactate synthase I/III small subunit: ilvN, ilvH; acetolactate synthase II small subunit: ilvM.
7. (S)-2-Aceto-2-hydroxybutanoate <=> (R)-3-Hydroxy-3-methyl-2-oxopentanoate (R05069, EC 1.1.1.86). Catalysed by ketol-acid reductoisomerase: ilvC.
8. (R)-3-Hydroxy-3-methyl-2-oxopentanoate => (R)-2,3-Dihydroxy-3-methylpentanoate. (R)-2,3-Dihydroxy-3-methylpentanoate + NADP+ <=> (R)-3-Hydroxy-3-methyl-2-oxopentanoate + NADPH + H+ (R05068, EC 1.1.1.86). Catalysed by ketol-acid reductoisomerase: ilvC.
9. (R)-2,3-Dihydroxy-3-methylpentanoate => (S)-3-Methyl-2-oxopentanoic acid. (R)-2,3-Dihydroxy-3-methylpentanoate <=> (S)-3-Methyl-2-oxopentanoic acid + H2O (R05070, EC 4.2.1.9). Catalysed by dihydroxy-acid dehydratase: ilvD.
10. (S)-3-Methyl-2-oxopentanoic acid <=> L-Isoleucine. L-Isoleucine + 2-Oxoglutarate <=> (S)-3-Methyl-2-oxopentanoic acid + L-Glutamate (R02199, EC 2.6.1.42). Catalysed by branched-chain amino acid aminotransferase: ilvE, Dda3937_00632.

Citrate cycle, first carbon oxidation, oxaloacetate => 2-oxoglutarate (module M00010, complete in this genome):
1. Oxaloacetate + Acetyl-CoA => Citrate. Citrate + CoA <=> Acetyl-CoA + H2O + Oxaloacetate (R00351, EC 2.3.3.1). Catalysed by citrate synthase: gltA (Dda3937_01540).
2. Citrate => Isocitrate. Citrate <=> cis-Aconitate + H2O (R01325, EC 4.2.1.3). Catalysed by aconitate hydratase: acnA (Dda3937_04039); aconitate hydratase 2 / 2-methylisocitrate dehydratase: acnB (Dda3937_02637). Then: Isocitrate <=> cis-Aconitate + H2O (R01900, EC 4.2.1.3). Catalysed by aconitate hydratase: acnA; aconitate hydratase 2 / 2-methylisocitrate dehydratase: acnB. Alternatively: Citrate <=> Isocitrate (R01324, EC 4.2.1.3). Catalysed by aconitate hydratase: acnA; aconitate hydratase 2 / 2-methylisocitrate dehydratase: acnB.
3. Isocitrate => 2-Oxoglutarate. Isocitrate + NADP+ <=> Oxalosuccinate + NADPH + H+ (R01899, EC 1.1.1.42). Catalysed by isocitrate dehydrogenase: icd (Dda3937_02082). Then: Oxalosuccinate <=> 2-Oxoglutarate + CO2 (R00268, EC 1.1.1.42). Catalysed by isocitrate dehydrogenase: icd. Alternatively: Isocitrate + NADP+ <=> 2-Oxoglutarate + CO2 + NADPH + H+ (R00267, EC 1.1.1.42). Catalysed by isocitrate dehydrogenase: icd.

Ornithine biosynthesis, glutamate => ornithine (module M00028, complete in this genome):
1. L-Glutamate => N-Acetyl-L-glutamate. Acetyl-CoA + L-Glutamate <=> CoA + N-Acetyl-L-glutamate (R00259, EC 2.3.1.1). Catalysed by amino-acid N-acetyltransferase: argA (Dda3937_00857).
2. N-Acetyl-L-glutamate => N-Acetyl-L-glutamate 5-phosphate. ATP + N-Acetyl-L-glutamate <=> ADP + N-Acetyl-L-glutamate 5-phosphate (R02649, EC 2.7.2.8). Catalysed by acetylglutamate kinase: argB (Dda3937_02060).
3. N-Acetyl-L-glutamate 5-phosphate => N-Acetyl-L-glutamate 5-semialdehyde. N-Acetyl-L-glutamate 5-semialdehyde + Orthophosphate + NADP+ <=> N-Acetyl-L-glutamate 5-phosphate + NADPH + H+ (R03443, EC 1.2.1.38). Catalysed by N-acetyl-gamma-glutamyl-phosphate reductase: argC (Dda3937_02059).
4. N-Acetyl-L-glutamate 5-semialdehyde => N-Acetylornithine. N-Acetylornithine + 2-Oxoglutarate <=> N-Acetyl-L-glutamate 5-semialdehyde + L-Glutamate (R02283, EC 2.6.1.11). Catalysed by acetylornithine/N-succinyldiaminopimelate aminotransferase: argD (Dda3937_00547).
5. N-Acetylornithine => L-Ornithine. N-Acetylornithine + H2O <=> Acetate + L-Ornithine (R00669, EC 3.5.1.16). Catalysed by acetylornithine deacetylase: argE (Dda3937_02058), Dda3937_03188.

Leucine biosynthesis, 2-oxoisovalerate => 2-oxoisocaproate (module M00432, complete in this genome):
1. 3-Methyl-2-oxobutanoic acid + Acetyl-CoA => alpha-Isopropylmalate. alpha-Isopropylmalate + CoA <=> Acetyl-CoA + 3-Methyl-2-oxobutanoic acid + H2O (R01213, EC 2.3.3.13). Catalysed by 2-isopropylmalate synthase: Dda3937_03544, leuA (Dda3937_04301).
2. alpha-Isopropylmalate => (2R,3S)-3-Isopropylmalate. alpha-Isopropylmalate <=> 2-Isopropylmaleate + H2O (R03968, EC 4.2.1.33). Catalysed by 3-isopropylmalate/(R)-2-methylmalate dehydratase large subunit: leuC (Dda3937_01352); 3-isopropylmalate/(R)-2-methylmalate dehydratase small subunit: leuD (Dda3937_01353). Then: (2R,3S)-3-Isopropylmalate <=> 2-Isopropylmaleate + H2O (R04001, EC 4.2.1.33). Catalysed by 3-isopropylmalate/(R)-2-methylmalate dehydratase large subunit: leuC; 3-isopropylmalate/(R)-2-methylmalate dehydratase small subunit: leuD.
3. (2R,3S)-3-Isopropylmalate => 4-Methyl-2-oxopentanoate. (2R,3S)-3-Isopropylmalate + NAD+ <=> (2S)-2-Isopropyl-3-oxosuccinate + NADH + H+ (R04426, EC 1.1.1.85). Catalysed by 3-isopropylmalate dehydrogenase: leuB (Dda3937_04404). Then: 4-Methyl-2-oxopentanoate + CO2 <=> (2S)-2-Isopropyl-3-oxosuccinate (R01652). Non-enzymatic.

Pyruvate oxidation, pyruvate => acetyl-CoA (module M00307, complete in this genome):
1. Pyruvate + Thiamin diphosphate => 2-(alpha-Hydroxyethyl)thiamine diphosphate. Pyruvate + Thiamin diphosphate <=> 2-(alpha-Hydroxyethyl)thiamine diphosphate + CO2 (R00014, EC 1.2.4.1, 2.2.1.6). Catalysed by pyruvate dehydrogenase E1 component: aceE (Dda3937_03098); acetolactate synthase I/II/III large subunit: ilvG, ilvB, budB, ilvI; acetolactate synthase I/III small subunit: ilvN, ilvH; acetolactate synthase II small subunit: ilvM.
2. 2-(alpha-Hydroxyethyl)thiamine diphosphate + Enzyme N6-(lipoyl)lysine <=> [Dihydrolipoyllysine-residue acetyltransferase] S-acetyldihydrolipoyllysine + Thiamin diphosphate (R03270, EC 1.2.4.1). Catalysed by pyruvate dehydrogenase E1 component: aceE.
3. [Dihydrolipoyllysine-residue acetyltransferase] S-acetyldihydrolipoyllysine => Acetyl-CoA + Enzyme N6-(dihydrolipoyl)lysine. Acetyl-CoA + Enzyme N6-(dihydrolipoyl)lysine <=> CoA + [Dihydrolipoyllysine-residue acetyltransferase] S-acetyldihydrolipoyllysine (R02569, EC 2.3.1.12). Catalysed by pyruvate dehydrogenase E2 component (dihydrolipoyllysine-residue acetyltransferase): aceF (Dda3937_03097).
Alternative to steps 1-3: Pyruvate => Acetyl-CoA. Pyruvate + CoA + NAD+ <=> Acetyl-CoA + CO2 + NADH + H+ (R00209, EC 1.2.1.104). Catalysed by pyruvate dehydrogenase E1 component: aceE; dihydrolipoyl dehydrogenase: lpd (Dda3937_03096); pyruvate dehydrogenase E2 component (dihydrolipoyllysine-residue acetyltransferase): aceF. Alternatively: 2 Reduced ferredoxin + Acetyl-CoA + CO2 + 2 H+ <=> 2 Oxidized ferredoxin + Pyruvate + CoA (R01196, EC 1.2.7.1). Catalysed by pyruvate-ferredoxin/flavodoxin oxidoreductase: Dda3937_01176, nifJ (Dda3937_02153). Alternatively: Pyruvate + CoA + Oxidized flavodoxin <=> Acetyl-CoA + CO2 + Reduced flavodoxin (R10866, EC 1.2.8.1). Catalysed by pyruvate-ferredoxin/flavodoxin oxidoreductase: Dda3937_01176, nifJ.
4. Enzyme N6-(dihydrolipoyl)lysine => Enzyme N6-(lipoyl)lysine. Enzyme N6-(dihydrolipoyl)lysine + NAD+ <=> Enzyme N6-(lipoyl)lysine + NADH + H+ (R07618, EC 1.8.1.4). Catalysed by dihydrolipoyl dehydrogenase: lpd.

Ectoine biosynthesis, aspartate => ectoine (module M00033, partly present):
1. L-Aspartate => 4-Phospho-L-aspartate. ATP + L-Aspartate <=> ADP + 4-Phospho-L-aspartate (R00480, EC 2.7.2.4). Catalysed by aspartate kinase: lysC (Dda3937_02135).
2. 4-Phospho-L-aspartate => L-Aspartate 4-semialdehyde. L-Aspartate 4-semialdehyde + Orthophosphate + NADP+ <=> 4-Phospho-L-aspartate + NADPH + H+ (R02291, EC 1.2.1.11). Catalysed by aspartate-semialdehyde dehydrogenase: asd (Dda3937_00326).
3. L-Aspartate 4-semialdehyde => L-2,4-Diaminobutanoate. L-Glutamate + L-Aspartate 4-semialdehyde <=> 2-Oxoglutarate + L-2,4-Diaminobutanoate (R06977, EC 2.6.1.76). Catalysed by diaminobutyrate-2-oxoglutarate transaminase: acsF (Dda3937_02856).
4. L-2,4-Diaminobutanoate => N(gamma)-Acetyldiaminobutyrate. Reaction R06978. No gene is listed for this step.
5. N(gamma)-Acetyldiaminobutyrate => Ectoine. Reaction R06979. No gene is listed for this step.

Isoleucine biosynthesis, pyruvate => 2-oxobutanoate (module M00535, partly present):
1. Pyruvate => (R)-2-Methylmalate. Reaction R07399. No gene is listed for this step.
2. (R)-2-Methylmalate => 2-Methylmaleate. (R)-2-Methylmalate <=> 2-Methylmaleate + H2O (R03896, EC 4.2.1.35). Catalysed by 3-isopropylmalate/(R)-2-methylmalate dehydratase large subunit: leuC; 3-isopropylmalate/(R)-2-methylmalate dehydratase small subunit: leuD.
3. 2-Methylmaleate => D-erythro-3-Methylmalate. 2-Methylmaleate + H2O <=> D-erythro-3-Methylmalate (R03898, EC 4.2.1.35). Catalysed by 3-isopropylmalate/(R)-2-methylmalate dehydratase large subunit: leuC; 3-isopropylmalate/(R)-2-methylmalate dehydratase small subunit: leuD.
4. D-erythro-3-Methylmalate => 2-Oxobutanoate. 2-Oxobutanoate + CO2 + NADH + H+ <=> D-erythro-3-Methylmalate + NAD+ (R00994, EC 1.1.1.85). Catalysed by 3-isopropylmalate dehydrogenase: leuB.

Further reactions:
2-Oxoglutarate <=> L-Glutamate. L-Alanine + 2-Oxoglutarate <=> Pyruvate + L-Glutamate (R00258, EC 2.6.1.2). Catalysed by alanine-synthesizing transaminase: yfbQ (Dda3937_04027).
Links 2-Oxoglutarate + L-Phenylalanine and L-Glutamate + Phenylpyruvate. L-Phenylalanine + 2-Oxoglutarate <=> Phenylpyruvate + L-Glutamate (R00694, EC 2.6.1.1). Catalysed by aspartate aminotransferase: aatA (Dda3937_00649); aspartate aminotransferase: aspC (Dda3937_03656).
Links 2-Oxoglutarate + L-Tyrosine and L-Glutamate + 3-(4-Hydroxyphenyl)pyruvate. L-Tyrosine + 2-Oxoglutarate <=> 3-(4-Hydroxyphenyl)pyruvate + L-Glutamate (R00734, EC 2.6.1.1). Catalysed by aspartate aminotransferase: aatA; aspartate aminotransferase: aspC.
2-Oxoglutarate => Succinyl-CoA. 2-Oxoglutarate + CoA + NAD+ <=> Succinyl-CoA + CO2 + NADH + H+ (R08549, EC 1.2.1.105). Catalysed by 2-oxoglutarate dehydrogenase E1 component: sucA (Dda3937_01535); dihydrolipoyl dehydrogenase: lpd; 2-oxoglutarate dehydrogenase E2 component (dihydrolipoamide succinyltransferase): sucB (Dda3937_01534).
2-Oxoadipate => Glutaryl-CoA. 2-Oxoadipate + CoA + NAD+ <=> Glutaryl-CoA + CO2 + NADH + H+ (R01933, EC 1.2.1.-). Catalysed by dihydrolipoyl dehydrogenase: lpd; 2-oxoglutarate dehydrogenase E2 component (dihydrolipoamide succinyltransferase): sucB.
(S)-2-Acetolactate => (R)-Acetoin. (S)-2-Acetolactate <=> (R)-Acetoin + CO2 (R02948, EC 4.1.1.5). Catalysed by acetolactate decarboxylase: budA (Dda3937_02311).
3-Methyl-2-oxobutanoic acid => 2-Methylpropanoyl-CoA. 3-Methyl-2-oxobutanoic acid + CoA + NAD+ <=> 2-Methylpropanoyl-CoA + CO2 + NADH + H+ (R01210, EC 1.2.1.25). Catalysed by dihydrolipoyl dehydrogenase: lpd.
2-Oxobutanoate <=> (S)-2-Aminobutanoate. (S)-2-Aminobutanoate + 2-Oxoglutarate <=> 2-Oxobutanoate + L-Glutamate (R10991, EC 2.6.1.42). Catalysed by branched-chain amino acid aminotransferase: ilvE, Dda3937_00632.
(S)-3-Methyl-2-oxopentanoic acid => (S)-2-Methylbutanoyl-CoA. (S)-3-Methyl-2-oxopentanoic acid + CoA + NAD+ <=> (S)-2-Methylbutanoyl-CoA + CO2 + NADH + H+ (R03171, EC 1.2.1.25). Catalysed by dihydrolipoyl dehydrogenase: lpd.
Oxaloacetate <=> L-Aspartate. L-Aspartate + 2-Oxoglutarate <=> Oxaloacetate + L-Glutamate (R00355, EC 2.6.1.1). Catalysed by aspartate aminotransferase: aatA; aspartate aminotransferase: aspC.
alpha-Isopropylmalate => (2R,3S)-3-Isopropylmalate. (2R,3S)-3-Isopropylmalate <=> alpha-Isopropylmalate (R10170, EC 4.2.1.33). Catalysed by 3-isopropylmalate/(R)-2-methylmalate dehydratase large subunit: leuC; 3-isopropylmalate/(R)-2-methylmalate dehydratase small subunit: leuD.
(2R,3S)-3-Isopropylmalate => 4-Methyl-2-oxopentanoate. (2R,3S)-3-Isopropylmalate + NAD+ <=> 4-Methyl-2-oxopentanoate + CO2 + NADH + H+ (R10052, EC 1.1.1.85). Catalysed by 3-isopropylmalate dehydrogenase: leuB.
4-Methyl-2-oxopentanoate <=> L-Leucine. L-Leucine + 2-Oxoglutarate <=> 4-Methyl-2-oxopentanoate + L-Glutamate (R01090, EC 2.6.1.42). Catalysed by branched-chain amino acid aminotransferase: ilvE, Dda3937_00632.
4-Methyl-2-oxopentanoate => 3-Methylbutanoyl-CoA. 4-Methyl-2-oxopentanoate + CoA + NAD+ <=> 3-Methylbutanoyl-CoA + CO2 + NADH + H+ (R01651, EC 1.2.1.25). Catalysed by dihydrolipoyl dehydrogenase: lpd.
2-(2'-Methylthio)ethylmalic acid <=> 3-(2'-Methylthio)ethylmalic acid (R08620, EC 4.2.1.170). Catalysed by 3-isopropylmalate/(R)-2-methylmalate dehydratase large subunit: leuC.
Links 2-Oxo-5-methylthiopentanoic acid and Homomethionine. 2-Oxo-5-methylthiopentanoic acid + L-Amino acid <=> Homomethionine + 2-Oxo acid (R08622, EC 2.6.1.-). Catalysed by branched-chain amino acid aminotransferase: ilvE, Dda3937_00632.
2-(3'-Methylthio)propylmalic acid <=> 3-(3'-Methylthio)propylmalic acid (R08624, EC 4.2.1.170). Catalysed by 3-isopropylmalate/(R)-2-methylmalate dehydratase large subunit: leuC.
Links 2-Oxo-6-methylthiohexanoic acid and Dihomomethionine. 2-Oxo-6-methylthiohexanoic acid + L-Amino acid <=> Dihomomethionine + 2-Oxo acid (R08626, EC 2.6.1.-). Catalysed by branched-chain amino acid aminotransferase: ilvE, Dda3937_00632.
2-(4'-Methylthio)butylmalic acid <=> 3-(4'-Methylthio)butylmalic acid (R08628, EC 4.2.1.170). Catalysed by 3-isopropylmalate/(R)-2-methylmalate dehydratase large subunit: leuC.
2-(5'-Methylthio)pentylmalic acid <=> 3-(5'-Methylthio)pentylmalic acid (R08634, EC 4.2.1.170). Catalysed by 3-isopropylmalate/(R)-2-methylmalate dehydratase large subunit: leuC.
2-(6'-Methylthio)hexylmalic acid <=> 3-(6'-Methylthio)hexylmalic acid (R08641, EC 4.2.1.170). Catalysed by 3-isopropylmalate/(R)-2-methylmalate dehydratase large subunit: leuC.
2-(7'-Methylthio)heptylmalic acid <=> 3-(7'-Methylthio)heptylmalic acid (R08645, EC 4.2.1.170). Catalysed by 3-isopropylmalate/(R)-2-methylmalate dehydratase large subunit: leuC.

Modules complete in this genome:
Valine/isoleucine biosynthesis, pyruvate => valine / 2-oxobutanoate => isoleucine (M00019)
Ornithine biosynthesis, glutamate => ornithine (M00028)
Citrate cycle, first carbon oxidation, oxaloacetate => 2-oxoglutarate (M00010)
Citrate cycle, second carbon oxidation, 2-oxoglutarate => oxaloacetate (M00011)
Leucine biosynthesis, 2-oxoisovalerate => 2-oxoisocaproate (M00432)
Pyruvate oxidation, pyruvate => acetyl-CoA (M00307)
